D-galactarate, D-glucarate and D-glycerate catabolism in [Mannheimia] succiniciproducens MBEL55E
Subsystem of Mannheimia succiniciproducens MBEL55E SEED model (ModelSEED/ProjectNotebooks), a genome-scale metabolic model of [Mannheimia] succiniciproducens MBEL55E. It holds 4 reactions and 4 genes.

1. D-galactarate hydro-lyase, EC 4.2.1.42
   D-Mucic acid -> H2O + 5-Dehydro-4-deoxy-D-glucarate  (cytosol)
   Genes: peg.654

2. 5-Dehydro-4-deoxy-D-glucarate tartronate-semialdehyde-lyase, EC 4.1.2.20
   5-Dehydro-4-deoxy-D-glucarate <-> Pyruvate + Tartronate semialdehyde  (cytosol)
   Genes: peg.650

3. (R)-Glycerate:NAD+ oxidoreductase, EC 1.1.1.60
   NAD + Glycerate <-> NADH + H+ + Tartronate semialdehyde  (cytosol)
   Genes: peg.651

4. D-Glucarate hydro-lyase, EC 4.2.1.40
   D-Glucarate -> H2O + 5-Dehydro-4-deoxy-D-glucarate  (cytosol)
   Genes: peg.649

Genes: peg.654, peg.650, peg.649, peg.651